synechocystis (wbryant/incognito): genome-scale metabolic model of Synechocystis sp. PCC 6803
File synechocystis.xml in the GitHub repository wbryant/incognito.

The model has 904 reactions, 817 metabolites and 684 genes. Metabolites by compartment: cytosol 697, periplasm 59, extracellular space 51, thylakoid lumen 10.

Subsystems (reactions, genes):
- Transport: 113, 103
- Fatty acid biosynthesis: 102, 16
- Exchange reactions: 51, 0
- Porphyrin and chlorophyll metabolism: 48, 48
- Purine metabolism: 40, 38
- Arginine and proline metabolism: 36, 32
- Phenylalanine tyrosine and tryptophan biosynthesis: 30, 34
- Glycolysis/Gluconeogenesis: 28, 25
- Pyrimidine metabolism: 27, 20
- Galactolipids metabolism: 27, 1
- Oxidative phosphorylation: 19, 70
- Sulfur Cysteine and methionine metabolism: 19, 18
- Valine leucine and isoleucine biosynthesis: 16, 13
- Folate biosynthesis: 16, 7
- Glyoxylate and dicarboxylate metabolism: 16, 20
- Pyruvate metabolism: 15, 24
- Biomass: 14, 0
- Ubiquinone and other pterpenoids biosynthesis: 14, 11
- Carotenoid Biosynthesis: 13, 5
- Starch and sucrose metabolism: 13, 11
- Alanine, aspartate and glutamate metabolism: 13, 13
- Pentose phosphate pathway: 13, 11
- Nitrogen metabolism: 12, 13
- Lysine metabolism: 12, 11
- Reactions with no subsystem: 12, 82
- Histidine metabolism: 11, 12
- Peptidoglycan biosynthesis: 10, 8
- Pantothenate and CoA biosynthesis: 10, 8
- Sulfolipid Biosynthesis: 10, 2
- Riboflavin metabolism: 10, 6
- Terpenoid backbone biosynthesis: 9, 7
- Citrate cycle (TCA cycle): 9, 11
- Modeling: 8, 0
- Nicotinate and nicotinamide metabolism: 8, 8
- Fructose and mannose metabolism: 8, 12
- Glutamate metabolism: 8, 10
- Urea cycle and metabolism of amino groups: 8, 9
- Others: 7, 2
- Thiamine metabolism: 6, 5
- Carbon fixation: 6, 9
- Glycerolipid metabolism: 6, 6
- Nucleotide sugars metabolism: 6, 10
- Sterol biosynthesis: 6, 6
- Aminosugars metabolism: 6, 6
- Vitamin B6 metabolism: 5, 2
- Lipopolysaccharide biosynthesis: 5, 4
- Glutathione metabolism: 4, 6
- C5-Branched dibasic acid metabolism: 3, 5
- PHB byosynthesis: 3, 4
- Steroid biosynthesis: 3, 2
- Biotin metabolism: 3, 3
- Cyanophycin metabolism: 2, 2
- Biofuel pathway: 2, 0
- Inositol phosphate metabolism: 2, 3
- Hydrogen production: 1, 5

Biomass reaction BiomassLipid: 0.13211 Digalactosyl-diacylglycerol(n-C16) + 0.009757 Digalactosyl-diacylglycerol(n-C16_1) + 0.00226 Digalactosyl-diacylglycerol(n-C18_0) + 0.002953 Digalactosyl-diacylglycerol(n-C18_1) + 0.002953 Digalactosyl-diacylglycerol(n-C18_1) + 0.033727 Digalactosyl-diacylglycerol(n-C18_2) + 0.073361 Digalactosyl-diacylglycerol(n-C18_3) + 0.000963 Digalactosyl-diacylglycerol(n-C18_3) + 0.00398 Digalactosyl-diacylglycerol(n-C18_4) + 0.192938 1,2-Diacyl-3-beta-D-galactosyl-sn-glycerol (n-C16) + 0.01123 1,2-Diacyl-3-beta-D-galactosyl-sn-glycerol (n-C16_1) + 0.000497 1,2-Diacyl-3-beta-D-galactosyl-sn-glycerol (n-C18_0) + 0.004602 1,2-Diacyl-3-beta-D-galactosyl-sn-glycerol (n-C18_1) + 0.004602 1,2-Diacyl-3-beta-D-galactosyl-sn-glycerol (n-C18_1) + 0.061434 1,2-Diacyl-3-beta-D-galactosyl-sn-glycerol (n-C18_2) + 0.091587 1,2-Diacyl-3-beta-D-galactosyl-sn-glycerol (n-C18_3) + 0.00046 1,2-Diacyl-3-beta-D-galactosyl-sn-glycerol (n-C18_3) + 0.002761 1,2-Diacyl-3-beta-D-galactosyl-sn-glycerol (n-C18_4) + 0.05087 Phosphatidylglycerol (dihexadecanoyl, n-C16_0) + 0.000867 Phosphatidylglycerol (dihexadec-9-enoyl, n-C16_1) + 0.001744 Phosphatidylglycerol (dioctadecanoyl, n-C18_0) + 0.003246 Phosphatidylglycerol (dioctadec-9-enoyl, n-C18_1) + 0.003246 Phosphatidylglycerol (dioctadec-enoyl, n-C18_1) + 0.032967 Phosphatidylglycerol (dioctadec-9-12-dienoyl, n-C18_2) + 6e-06 Phosphatidylglycerol (dioctadec-6-9-12-trienoyl, n-C18_3) + 0.008236 Phosphatidylglycerol (dioctadec-9-12-15-trienoyl, n-C18_3) + 6e-06 Phosphatidylglycerol (dioctadec-6-9-12-15-tetraenoyl, n-C18_4) + 0.151958 Sulfoquinovosyldiacylglycerol (n-C16_0) + 0.017555 Sulfoquinovosyldiacylglycerol (n-C16_1) + 0.003336 Sulfoquinovosyldiacylglycerol (n-C18_0) + 0.01952 Sulfoquinovosyldiacylglycerol (n-C18_1) + 0.01952 Sulfoquinovosyldiacylglycerol (n-C18_1) + 0.051887 Sulfoquinovosyldiacylglycerol (n-C18_2) + 0.001606 Sulfoquinovosyldiacylglycerol (n-C18_3) + 0.002224 Sulfoquinovosyldiacylglycerol (n-C18_3) + 6e-06 Sulfoquinovosyldiacylglycerol (n-C18_4) => Biomass Lipid

Biomass reaction BiomassPigment: 0.147453 gamma-Carotene + 0.31261 beta-Carotene + 0.265419 Zeaxanthin + 0.230031 Echinenone + 0.00132253 gamma-Tocopherol + 0.0240463 alpha-Tocopherol + 0.0204399 delta-Tocopherol + 0.00132253 beta-Tocopherol => Biomass Pigment